A KEGG organism pathway
Organism: Rummeliibacillus stabekisii (Prokaryotes > Bacteria > Bacilli > Rummeliibacillus)
Derived from the reference map by orthology, which does not show that the pathway is active here.
Only part of this genome's gene assignments is listed here.

## Reaction sequence 1 (genes listed for only part of it)
1) L-Aspartate => 4-Phospho-L-aspartate. ATP + L-Aspartate <=> ADP + 4-Phospho-L-aspartate (R00480, EC 2.7.2.4). Catalysed by aspartate kinase: ATY39_02075, ATY39_08075.
2) 4-Phospho-L-aspartate => L-Aspartate 4-semialdehyde. L-Aspartate 4-semialdehyde + Orthophosphate + NADP+ <=> 4-Phospho-L-aspartate + NADPH + H+ (R02291, EC 1.2.1.11). Catalysed by aspartate-semialdehyde dehydrogenase: ATY39_03245.
3) L-Aspartate 4-semialdehyde => (2S,4S)-4-Hydroxy-2,3,4,5-tetrahydrodipicolinate. L-Aspartate 4-semialdehyde + Pyruvate <=> (2S,4S)-4-Hydroxy-2,3,4,5-tetrahydrodipicolinate + H2O (R10147, EC 4.3.3.7). Catalysed by 4-hydroxy-tetrahydrodipicolinate synthase: ATY39_03250, ATY39_11330.
4) (2S,4S)-4-Hydroxy-2,3,4,5-tetrahydrodipicolinate => 2,3,4,5-Tetrahydrodipicolinate. 2,3,4,5-Tetrahydrodipicolinate + NAD+ + H2O <=> (2S,4S)-4-Hydroxy-2,3,4,5-tetrahydrodipicolinate + NADH + H+ (R04198, EC 1.17.1.8). Catalysed by 4-hydroxy-tetrahydrodipicolinate reductase: ATY39_03875. Alternatively: 2,3,4,5-Tetrahydrodipicolinate + NADP+ + H2O <=> (2S,4S)-4-Hydroxy-2,3,4,5-tetrahydrodipicolinate + NADPH + H+ (R04199, EC 1.17.1.8). Catalysed by 4-hydroxy-tetrahydrodipicolinate reductase: ATY39_03875.
5) 2,3,4,5-Tetrahydrodipicolinate => N-Acetyl-L-2-amino-6-oxopimelate. 2,3,4,5-Tetrahydrodipicolinate + Acetyl-CoA + H2O <=> N-Acetyl-L-2-amino-6-oxopimelate + CoA (R04364, EC 2.3.1.89). Catalysed by tetrahydrodipicolinate N-acetyltransferase: ATY39_01810.
6) N-Acetyl-L-2-amino-6-oxopimelate => N6-Acetyl-LL-2,6-diaminoheptanedioate. Reaction R04467.
7) N6-Acetyl-LL-2,6-diaminoheptanedioate => LL-2,6-Diaminoheptanedioate. N6-Acetyl-LL-2,6-diaminoheptanedioate + H2O <=> Acetate + LL-2,6-Diaminoheptanedioate (R02733, EC 3.5.1.47). Catalysed by N-acetyldiaminopimelate deacetylase: ATY39_01815.
8) LL-2,6-Diaminoheptanedioate <=> meso-2,6-Diaminoheptanedioate (R02735, EC 5.1.1.7). Catalysed by diaminopimelate epimerase: ATY39_07300.
9) meso-2,6-Diaminoheptanedioate => L-Lysine. meso-2,6-Diaminoheptanedioate <=> L-Lysine + CO2 (R00451, EC 4.1.1.20). Catalysed by diaminopimelate decarboxylase: ATY39_03570.

## Reaction sequence 2
1) Phosphoenolpyruvate + D-Erythrose 4-phosphate => 2-Dehydro-3-deoxy-D-arabino-heptonate 7-phosphate. Phosphoenolpyruvate + D-Erythrose 4-phosphate + H2O <=> 2-Dehydro-3-deoxy-D-arabino-heptonate 7-phosphate + Orthophosphate (R01826, EC 2.5.1.54). Catalysed by 3-deoxy-7-phosphoheptulonate synthase / chorismate mutase: ATY39_09295.
2) 2-Dehydro-3-deoxy-D-arabino-heptonate 7-phosphate => 3-Dehydroquinate. 2-Dehydro-3-deoxy-D-arabino-heptonate 7-phosphate <=> 3-Dehydroquinate + Orthophosphate (R03083, EC 4.2.3.4). Catalysed by 3-dehydroquinate synthase: ATY39_03805.
3) 3-Dehydroquinate => 3-Dehydroshikimate. 3-Dehydroquinate <=> 3-Dehydroshikimate + H2O (R03084, EC 4.2.1.10). Catalysed by 3-dehydroquinate dehydratase II: ATY39_04860.
4) 3-Dehydroshikimate => Shikimate. Shikimate + NADP+ <=> 3-Dehydroshikimate + NADPH + H+ (R02413, EC 1.1.1.25). Catalysed by shikimate dehydrogenase: ATY39_04110.
5) Shikimate => Shikimate 3-phosphate. ATP + Shikimate <=> ADP + Shikimate 3-phosphate (R02412, EC 2.7.1.71). Catalysed by shikimate kinase: ATY39_04815.
6) Shikimate 3-phosphate => 5-O-(1-Carboxyvinyl)-3-phosphoshikimate. Phosphoenolpyruvate + Shikimate 3-phosphate <=> Orthophosphate + 5-O-(1-Carboxyvinyl)-3-phosphoshikimate (R03460, EC 2.5.1.19). Catalysed by 3-phosphoshikimate 1-carboxyvinyltransferase: ATY39_03825.
7) 5-O-(1-Carboxyvinyl)-3-phosphoshikimate => Chorismate. 5-O-(1-Carboxyvinyl)-3-phosphoshikimate <=> Chorismate + Orthophosphate (R01714, EC 4.2.3.5). Catalysed by chorismate synthase: ATY39_03800.

## Reaction sequence 3
1) Glycerone phosphate <=> D-Glyceraldehyde 3-phosphate. D-Glyceraldehyde 3-phosphate <=> Glycerone phosphate (R01015, EC 5.3.1.1). Catalysed by triosephosphate isomerase (TIM): tpiA (ATY39_10295).
2) D-Glyceraldehyde 3-phosphate <=> 3-Phospho-D-glyceroyl phosphate. D-Glyceraldehyde 3-phosphate + Orthophosphate + NAD+ <=> 3-Phospho-D-glyceroyl phosphate + NADH + H+ (R01061, EC 1.2.1.12, 1.2.1.59). Catalysed by glyceraldehyde 3-phosphate dehydrogenase (phosphorylating): ATY39_10305; glyceraldehyde-3-phosphate dehydrogenase (NAD(P)+) (phosphorylating): ATY39_09015. Alternatively: D-Glyceraldehyde 3-phosphate + Orthophosphate + NADP+ <=> 3-Phospho-D-glyceroyl phosphate + NADPH + H+ (R01063, EC 1.2.1.59). Catalysed by glyceraldehyde-3-phosphate dehydrogenase (NAD(P)+) (phosphorylating): ATY39_09015.
3) 3-Phospho-D-glyceroyl phosphate <=> 3-Phospho-D-glycerate. ATP + 3-Phospho-D-glycerate <=> ADP + 3-Phospho-D-glyceroyl phosphate (R01512, EC 2.7.2.3). Catalysed by phosphoglycerate kinase: pgk (ATY39_10300).
4) 3-Phospho-D-glycerate <=> 2-Phospho-D-glycerate. 2-Phospho-D-glycerate <=> 3-Phospho-D-glycerate (R01518, EC 5.4.2.11, 5.4.2.12). Catalysed by 2,3-bisphosphoglycerate-dependent phosphoglycerate mutase: ATY39_04415, ATY39_16105; 2,3-bisphosphoglycerate-independent phosphoglycerate mutase: ATY39_10290.
5) 2-Phospho-D-glycerate <=> Phosphoenolpyruvate. 2-Phospho-D-glycerate <=> Phosphoenolpyruvate + H2O (R00658, EC 4.2.1.11). Catalysed by enolase 1/2/3: eno (ATY39_10285).
6) Phosphoenolpyruvate => Pyruvate. ATP + Pyruvate <=> ADP + Phosphoenolpyruvate (R00200, EC 2.7.1.40). Catalysed by pyruvate kinase: ATY39_09075.

## Reaction sequence 4
1) L-Aspartate => 4-Phospho-L-aspartate. Reaction R00480 (ATY39_02075, ATY39_08075), as in step 1 of reaction sequence 1.
2) 4-Phospho-L-aspartate => L-Aspartate 4-semialdehyde. Reaction R02291 (ATY39_03245), as in step 2 of reaction sequence 1.
3) L-Aspartate 4-semialdehyde => L-Homoserine. L-Homoserine + NAD+ <=> L-Aspartate 4-semialdehyde + NADH + H+ (R01773, EC 1.1.1.3). Catalysed by homoserine dehydrogenase: ATY39_16095. Alternatively: L-Homoserine + NADP+ <=> L-Aspartate 4-semialdehyde + NADPH + H+ (R01775, EC 1.1.1.3). Catalysed by homoserine dehydrogenase: ATY39_16095.
4) L-Homoserine => O-Phospho-L-homoserine. ATP + L-Homoserine <=> ADP + O-Phospho-L-homoserine (R01771, EC 2.7.1.39). Catalysed by homoserine kinase: ATY39_12810.
5) O-Phospho-L-homoserine => L-Threonine. O-Phospho-L-homoserine + H2O <=> L-Threonine + Orthophosphate (R01466, EC 4.2.3.1). Catalysed by threonine synthase: ATY39_12805.

## Reaction sequence 5
1) L-Methionine => S-Adenosyl-L-methionine. Orthophosphate + Diphosphate + S-Adenosyl-L-methionine <=> ATP + L-Methionine + H2O (R00177, EC 2.5.1.6). Catalysed by S-adenosylmethionine synthetase: ATY39_05635, ATY39_09485.
2) S-Adenosyl-L-methionine <=> S-Adenosyl-L-homocysteine (R10404, EC 2.1.1.-). Catalysed by putative AdoMet-dependent methyltransferase: ATY39_01135, ATY39_06075.
3) S-Adenosyl-L-homocysteine => S-Ribosyl-L-homocysteine. S-Adenosyl-L-homocysteine + H2O <=> S-Ribosyl-L-homocysteine + Adenine (R00194, EC 3.2.2.9). Catalysed by adenosylhomocysteine nucleosidase: ATY39_04080.
4) S-Ribosyl-L-homocysteine => L-Homocysteine. S-Ribosyl-L-homocysteine <=> (S)-4,5-Dihydroxypentane-2,3-dione + L-Homocysteine (R01291, EC 4.4.1.21). Catalysed by S-ribosylhomocysteine lyase: ATY39_01130.
5) L-Homocysteine => L-Cystathionine. O-Acetyl-L-serine + L-Homocysteine <=> L-Cystathionine + Acetate (R10305, EC 2.5.1.134). Catalysed by cystathionine beta-synthase (O-acetyl-L-serine): ATY39_01125.
6) L-Cystathionine => L-Cysteine. L-Cystathionine + H2O <=> L-Cysteine + Ammonia + 2-Oxobutanoate (R01001, EC 4.4.1.1). Catalysed by cystathionine gamma-lyase / homocysteine desulfhydrase: ATY39_01120.

## Reaction sequence 6
1) D-Fructose 6-phosphate + D-Glyceraldehyde 3-phosphate <=> D-Erythrose 4-phosphate + D-Xylulose 5-phosphate (R01067, EC 2.2.1.1). Catalysed by transketolase: ATY39_03490.
2) D-Erythrose 4-phosphate + D-Fructose 6-phosphate <=> Sedoheptulose 7-phosphate + D-Glyceraldehyde 3-phosphate. Sedoheptulose 7-phosphate + D-Glyceraldehyde 3-phosphate <=> D-Erythrose 4-phosphate + D-Fructose 6-phosphate (R08575, EC 2.2.1.2). Catalysed by transaldolase: ATY39_16760.
3) Sedoheptulose 7-phosphate + D-Glyceraldehyde 3-phosphate <=> D-Ribose 5-phosphate + D-Xylulose 5-phosphate (R01641, EC 2.2.1.1). Catalysed by transketolase: ATY39_03490.
4) D-Xylulose 5-phosphate <=> D-Ribulose 5-phosphate. D-Ribulose 5-phosphate <=> D-Xylulose 5-phosphate (R01529, EC 5.1.3.1). Catalysed by ribulose-phosphate 3-epimerase: ATY39_02410.
5) D-Ribulose 5-phosphate <=> D-Ribose 5-phosphate. D-Ribose 5-phosphate <=> D-Ribulose 5-phosphate (R01056, EC 5.3.1.6). Catalysed by ribose 5-phosphate isomerase B: ATY39_16825.

## Reaction sequence 7
1) Oxaloacetate + Acetyl-CoA => Citrate. Citrate + CoA <=> Acetyl-CoA + H2O + Oxaloacetate (R00351, EC 2.3.3.5). Catalysed by 2-methylcitrate synthase: ATY39_09060.
2) Citrate => Isocitrate. Citrate <=> cis-Aconitate + H2O (R01325, EC 4.2.1.3). Catalysed by aconitate hydratase A / 2-methylisocitrate dehydratase: ATY39_05590. Then: Isocitrate <=> cis-Aconitate + H2O (R01900, EC 4.2.1.3). Catalysed by aconitate hydratase A / 2-methylisocitrate dehydratase: ATY39_05590. Alternatively: Citrate <=> Isocitrate (R01324, EC 4.2.1.3). Catalysed by aconitate hydratase A / 2-methylisocitrate dehydratase: ATY39_05590.
3) Isocitrate => 2-Oxoglutarate. Isocitrate + NADP+ <=> Oxalosuccinate + NADPH + H+ (R01899, EC 1.1.1.42). Catalysed by isocitrate dehydrogenase: ATY39_09055. Then: Oxalosuccinate <=> 2-Oxoglutarate + CO2 (R00268, EC 1.1.1.42). Catalysed by isocitrate dehydrogenase: ATY39_09055. Alternatively: Isocitrate + NADP+ <=> 2-Oxoglutarate + CO2 + NADPH + H+ (R00267, EC 1.1.1.42). Catalysed by isocitrate dehydrogenase: ATY39_09055.

## Reaction sequence 8
1) Carbamoyl phosphate + L-Ornithine => L-Citrulline. Carbamoyl phosphate + L-Ornithine <=> Orthophosphate + L-Citrulline (R01398, EC 2.1.3.3). Catalysed by ornithine carbamoyltransferase: ATY39_08905.
2) L-Citrulline + L-Aspartate => N-(L-Arginino)succinate. ATP + L-Citrulline + L-Aspartate <=> AMP + Diphosphate + N-(L-Arginino)succinate (R01954, EC 6.3.4.5). Catalysed by argininosuccinate synthase: ATY39_05425.
3) N-(L-Arginino)succinate => L-Arginine + Fumarate. N-(L-Arginino)succinate <=> Fumarate + L-Arginine (R01086, EC 4.3.2.1). Catalysed by argininosuccinate lyase: ATY39_05430.

## Reaction sequence 9
1) L-Serine => O-Acetyl-L-serine. L-Serine + Acetyl-CoA <=> O-Acetyl-L-serine + CoA (R00586, EC 2.3.1.30). Catalysed by serine O-acetyltransferase: ATY39_14500.
2) O-Acetyl-L-serine + Hydrogen sulfide => L-Cysteine. O-Acetyl-L-serine + Hydrogen sulfide <=> L-Cysteine + Acetate (R00897, EC 2.5.1.47). Catalysed by cysteine synthase: ATY39_11235, ATY39_15480.

## Reaction sequence 10 (genes listed for only part of it)
1) L-Aspartate => 4-Phospho-L-aspartate. Reaction R00480 (ATY39_02075, ATY39_08075), as in step 1 of reaction sequence 1.
2) 4-Phospho-L-aspartate => L-Aspartate 4-semialdehyde. Reaction R02291 (ATY39_03245), as in step 2 of reaction sequence 1.
3) L-Aspartate 4-semialdehyde => L-Homoserine. Reaction R01773 (ATY39_16095), as in step 3 of reaction sequence 4. Alternatively: Reaction R01775 (ATY39_16095), as in step 3 of reaction sequence 4.
4) L-Homoserine => O-Succinyl-L-homoserine. Succinyl-CoA + L-Homoserine <=> CoA + O-Succinyl-L-homoserine (R01777, EC 2.3.1.46). Catalysed by homoserine O-succinyltransferase/O-acetyltransferase: ATY39_06210.
5) O-Succinyl-L-homoserine => L-Cystathionine. Reaction R03260.
6) From the product of step 3: L-Homoserine => O-Phospho-L-homoserine. Reaction R01771 (ATY39_12810), as in step 4 of reaction sequence 4.
7) O-Phospho-L-homoserine => L-Cystathionine. Reaction R13363.
8) L-Cystathionine => L-Homocysteine. L-Cystathionine + H2O <=> L-Homocysteine + Ammonia + Pyruvate (R01286, EC 4.4.1.13). Catalysed by cysteine-S-conjugate beta-lyase: ATY39_09760.
9) L-Homocysteine => L-Methionine. Reaction R00946 or R04405.

## Reaction sequence 11
1) Chorismate <=> Prephenate (R01715, EC 5.4.99.5). Catalysed by chorismate mutase: ATY39_03810; chorismate mutase: ATY39_08450; 3-deoxy-7-phosphoheptulonate synthase / chorismate mutase: ATY39_09295.
2) Prephenate => Phenylpyruvate. Prephenate <=> Phenylpyruvate + H2O + CO2 (R01373, EC 4.2.1.51). Catalysed by prephenate dehydratase: ATY39_08445.
3) Phenylpyruvate => L-Phenylalanine. L-Phenylalanine + 2-Oxoglutarate <=> Phenylpyruvate + L-Glutamate (R00694, EC 2.6.1.9). Catalysed by histidinol-phosphate aminotransferase: ATY39_03815.

## Reaction sequence 12
1) Chorismate => Prephenate. Reaction R01715 (ATY39_03810, ATY39_08450, ATY39_09295), as in step 1 of reaction sequence 11.
2) Prephenate => 3-(4-Hydroxyphenyl)pyruvate. Prephenate + NAD+ <=> 3-(4-Hydroxyphenyl)pyruvate + CO2 + NADH + H+ (R01728, EC 1.3.1.12). Catalysed by prephenate dehydrogenase: ATY39_03820.
3) 3-(4-Hydroxyphenyl)pyruvate => L-Tyrosine. L-Tyrosine + 2-Oxoglutarate <=> 3-(4-Hydroxyphenyl)pyruvate + L-Glutamate (R00734, EC 2.6.1.9). Catalysed by histidinol-phosphate aminotransferase: ATY39_03815.

## Reaction sequence 13 (genes listed for only part of it)
1) D-Ribulose 5-phosphate + Formaldehyde <=> D-arabino-Hex-3-ulose 6-phosphate. Reaction R05338.
2) D-arabino-Hex-3-ulose 6-phosphate <=> D-Fructose 6-phosphate. Reaction R05339.
3) D-Fructose 6-phosphate <=> D-Fructose 1,6-bisphosphate. ATP + D-Fructose 6-phosphate <=> ADP + D-Fructose 1,6-bisphosphate (R00756, EC 2.7.1.11). Catalysed by 6-phosphofructokinase 1: ATY39_09080.
4) D-Fructose 1,6-bisphosphate <=> D-Glyceraldehyde 3-phosphate. D-Fructose 1,6-bisphosphate <=> Glycerone phosphate + D-Glyceraldehyde 3-phosphate (R01068, EC 4.1.2.13). Catalysed by fructose-bisphosphate aldolase, class II: ATY39_16755.

## Further reactions
  Pyruvate => (S)-2-Acetolactate. (S)-2-Acetolactate + CO2 <=> 2 Pyruvate (R00226, EC 2.2.1.6). Catalysed by acetolactate synthase I/II/III large subunit: ATY39_14915.
  2-Oxobutanoate => (S)-2-Aceto-2-hydroxybutanoate. Pyruvate + 2-Oxobutanoate <=> (S)-2-Aceto-2-hydroxybutanoate + CO2 (R08648, EC 2.2.1.6). Catalysed by acetolactate synthase I/II/III large subunit: ATY39_14915.
  N-Succinyl-LL-2,6-diaminoheptanedioate => LL-2,6-Diaminoheptanedioate. N-Succinyl-LL-2,6-diaminoheptanedioate + H2O <=> Succinate + LL-2,6-Diaminoheptanedioate (R02734, EC 3.5.1.18). Catalysed by succinyl-diaminopimelate desuccinylase: ATY39_09380.
  2,3,4,5-Tetrahydrodipicolinate => LL-2,6-Diaminoheptanedioate. LL-2,6-Diaminoheptanedioate + 2-Oxoglutarate <=> 2,3,4,5-Tetrahydrodipicolinate + L-Glutamate + H2O (R07613, EC 2.6.1.83). Catalysed by LL-diaminopimelate aminotransferase: ATY39_06220.
  L-Arginine => L-Ornithine + Urea. L-Arginine + H2O <=> L-Ornithine + Urea (R00551, EC 3.5.3.1). Catalysed by arginase: ATY39_13820.
  (S)-1-Pyrroline-5-carboxylate => L-Proline. L-Proline + NADP+ <=> (S)-1-Pyrroline-5-carboxylate + NADPH + H+ (R01251, EC 1.5.1.2). Catalysed by pyrroline-5-carboxylate reductase: ATY39_05410.
  L-Arogenate => L-Phenylalanine. L-Arogenate <=> L-Phenylalanine + H2O + CO2 (R00691, EC 4.2.1.51). Catalysed by prephenate dehydratase: ATY39_08445.
  D-Ribose 5-phosphate => 5-Phospho-alpha-D-ribose 1-diphosphate. ATP + D-Ribose 5-phosphate <=> AMP + 5-Phospho-alpha-D-ribose 1-diphosphate (R01049, EC 2.7.6.1). Catalysed by ribose-phosphate pyrophosphokinase: ATY39_15380.
  3-(Imidazol-4-yl)-2-oxopropyl phosphate => L-Histidinol phosphate. L-Histidinol phosphate + 2-Oxoglutarate <=> 3-(Imidazol-4-yl)-2-oxopropyl phosphate + L-Glutamate (R03243, EC 2.6.1.9). Catalysed by histidinol-phosphate aminotransferase: ATY39_03815.
  L-Histidinol phosphate => L-Histidinol. L-Histidinol phosphate + H2O <=> L-Histidinol + Orthophosphate (R03013, EC 3.1.3.15). Catalysed by histidinol-phosphatase (PHP family): ATY39_09200.
  Pyruvate => Oxaloacetate. ATP + Pyruvate + HCO3- <=> ADP + Orthophosphate + Oxaloacetate (R00344, EC 6.4.1.1). Catalysed by pyruvate carboxylase: ATY39_02020.
  L-Aspartate => L-Asparagine. ATP + L-Aspartate + L-Glutamine + H2O <=> AMP + Diphosphate + L-Asparagine + L-Glutamate (R00578, EC 6.3.5.4). Catalysed by asparagine synthase (glutamine-hydrolysing): ATY39_11210.
  L-Glutamate => L-Glutamine. ATP + L-Glutamate + Ammonia <=> ADP + Orthophosphate + L-Glutamine (R00253, EC 6.3.1.2). Catalysed by glutamine synthetase: ATY39_03450.
  Glycine <=> L-Serine. 5,10-Methylenetetrahydrofolate + Glycine + H2O <=> Tetrahydrofolate + L-Serine (R00945, EC 2.1.2.1). Catalysed by glycine hydroxymethyltransferase: ATY39_16835.
  L-Serine => Pyruvate. L-Serine <=> Pyruvate + Ammonia (R00220, EC 4.3.1.17). Catalysed by L-serine dehydratase: ATY39_02435, ATY39_02440.
  (S)-1-Pyrroline-5-carboxylate => L-Proline. L-Proline + NAD+ <=> (S)-1-Pyrroline-5-carboxylate + NADH + H+ (R01248, EC 1.5.1.2). Catalysed by pyrroline-5-carboxylate reductase: ATY39_05410.
  O-Phospho-L-serine => L-Cysteine. O-Phospho-L-serine + Hydrogen sulfide <=> L-Cysteine + Orthophosphate (R07274, EC 2.5.1.47). Catalysed by cysteine synthase: ATY39_11235, ATY39_15480.

This pathway is Biosynthesis of amino acids - Rummeliibacillus stabekisii.
KEGG pathway rst01230
Class: Pathway map

## Modules complete in this genome
  Lysine biosynthesis, DAP aminotransferase pathway, aspartate => lysine (M00527)
  Cysteine biosynthesis, serine => cysteine (M00021)
  Shikimate pathway, phosphoenolpyruvate + erythrose-4P => chorismate (M00022)
  Citrate cycle, first carbon oxidation, oxaloacetate => 2-oxoglutarate (M00010)
  Glycolysis, core module involving three-carbon compounds (M00002)
  PRPP biosynthesis, ribose-5P => PRPP (M00005)
  Lysine biosynthesis, acetyl-DAP pathway, aspartate => lysine (M00525)
  Pentose phosphate pathway, non-oxidative phase, fructose-6P => ribose-5P (M00007)
  Threonine biosynthesis, aspartate => homoserine => threonine (M00018)
  Cysteine biosynthesis, methionine => cysteine (M00609)
  Arginine biosynthesis, ornithine => arginine (M00844)
